One subsystem of Path2Models BMID000000141594, a genome-scale metabolic model of Pelagibacterium halotolerans (strain JCM 15775 / CGMCC 1.7692 / B2): 2 reactions and 4 genes.
The model assigns no subsystems; reactions are grouped by the KEGG pathway of their KEGG reaction, so a group may be only a fragment of its pathway. Arrows are two-way because the pipeline did not curate directions.

1. D-alanine:D-alanine ligase (ADP-forming), EC 6.3.2.4
   H(+) + D-alanyl-D-alanine + ADP + phosphate <=> 2 D-alanine zwitterion + ATP  (intracellular)
   Genes: KKY_1997 or MetaCyc_GJXT_1992_MONOMER
   KEGG R01150

2. alanine racemase, EC 5.1.1.1
   D-alanine zwitterion <=> L-alanine zwitterion  (intracellular)
   Genes: KKY_1005 or MetaCyc_GJXT_1002_MONOMER
   KEGG R00401

Genes: KKY_1997, MetaCyc_GJXT_1992_MONOMER, KKY_1005, MetaCyc_GJXT_1002_MONOMER

Subsystem: D-Alanine metabolism